Prevotella_corporis_DSM_18810 (opencobra/cobratoolbox): Aminosugar metabolism
Organism: Prevotella corporis DSM 18810 = JCM 8529
11 reactions and 11 genes.

- H2O + N-acetyl-D-glucosamine => acetate + D-Glucosamine in the cytosol. N-Acetyl-D-glucosamine amidohydrolase, encoded by g.207237.CDS.1279.
- CDPglucose => H2O + CDP-4-dehydro-6-deoxy-D-glucose in the cytosol. CDPglucose 4,6-hydro-lyase, encoded by g.207237.CDS.800.
- H+ + UTP + N-Acetyl-D-glucosamine 1-phosphate => Diphosphate + UDP-N-acetyl-alpha-D-glucosamine(2-) in the cytosol. UDP-N-acetylglucosamine diphosphorylase (EC 2.7.7.23), encoded by unknown gene.
- UDP-N-acetyl-alpha-D-glucosamine(2-) <=> UDP-N-acetyl-D-mannosamine in the cytosol. UDP-N-acetylglucosamine 2-epimerase (EC 5.1.3.14), encoded by g.207237.CDS.830.
- H2O + UDP-N-acetyl-alpha-D-glucosamine(2-) <=> H+ + UDP + N-acetyl-D-mannosamine in the cytosol. UDP-N-acetyl-D-glucosamine 2-epimerase (Hydrolysis) (EC 3.2.1.183, 5.1.3.14, 5.1.3.7), encoded by g.207237.CDS.830.
- UDP-N-acetyl-alpha-D-glucosamine(2-) <=> UDP-N-acetyl-D-galactosamine(2-) in the cytosol. UDP-N-acetylglucosamine 4-epimerase (EC 5.1.3.2, 5.1.3.7), encoded by g.207237.CDS.1878 or g.207237.CDS.1440.
- (R)-3-Hydroxytetradecanoyl-[acyl-carrier protein] + UDP-N-acetyl-alpha-D-glucosamine(2-) <=> acyl carrier protein + UDP-3-O-(3-hydroxytetradecanoyl)-N-acetylglucosamine in the cytosol. UDP-N-acetylglucosamine acyltransferase (EC 2.3.1.129), encoded by g.207237.CDS.1426 or g.207237.CDS.559.
- UDP-N-acetyl-alpha-D-glucosamine(2-) + Phosphoenolpyruvate <=> phosphate + UDP-N-acetyl-3-O-(1-carboxyvinyl)-D-glucosamine in the cytosol. UDP-N-acetylglucosamine 1-carboxyvinyltransferase (EC 2.5.1.7), encoded by g.207237.CDS.357.
- UDP-D-galactose(2-) => UDP-D-galacto-1,4-furanose in the cytosol. UDPgalactopyranose mutase (EC 5.4.99.9), encoded by g.207237.CDS.1006.
- H2O + D-Glucosamine 6-phosphate => Ammonium + D-Fructose 6-phosphate in the cytosol. glucosamine-6-phosphate deaminase (EC 3.5.99.6), encoded by g.207237.CDS.949.
- L-glutamine + D-Fructose 6-phosphate => L-glutamate(1-) + D-Glucosamine 6-phosphate in the cytosol. glutamine-fructose-6-phosphate transaminase (EC 2.6.1.16), encoded by g.207237.CDS.1565.